Lysine degradation in Bibersteinia trehalosi USDA-ARS-USMARC-192
Subsystem of Path2Models BMID000000142246, a genome-scale metabolic model of Bibersteinia trehalosi USDA-ARS-USMARC-192. It holds 5 reactions and 4 genes.
The model assigns no subsystems; reactions are grouped by the KEGG pathway of their KEGG reaction, so a group may be only a fragment of its pathway. Arrows are two-way because the pipeline did not curate directions.

1. (S)-3-Hydroxybutanoyl-CoA:NAD+ oxidoreductase (MNXR2899_i), EC 1.1.1.157, 1.1.1.211, 1.1.1.35
   H(+) + NADH(2-) + acetoacetyl-CoA(4-) <-> (S)-3-hydroxybutanoyl-CoA(4-) + NAD(+)  (intracellular)
   Genes: WQG_9520

2. (S)-3-Hydroxybutanoyl-CoA hydro-lyase (MNXR1863_i), EC 4.2.1.-, 4.2.1.116, 4.2.1.17, 4.2.1.55
   H2O + crotonoyl-CoA(4-) <-> (S)-3-hydroxybutanoyl-CoA(4-)  (intracellular)
   Genes: WQG_9520

3. Acetyl-CoA:acetyl-CoA C-acetyltransferase (MNXR341_i), EC 2.3.1.16, 2.3.1.9
   CoA + acetoacetyl-CoA(4-) <-> 2 acetyl-CoA(4-)  (intracellular)
   Genes: WQG_8670

4. 2-Oxoadipate:lipoamde 2-oxidoreductase(decarboxylating and acceptor-succinylating) (MNXR48472_i), EC 1.2.4.2
   2 H(+) + 2-oxoadipate(2-) + Enzyme N6-(lipoyl)lysine <-> CO(2) + [Dihydrolipoyllysine-residue succinyltransferase] S-glutaryldihydrolipoyllysine  (intracellular)
   Genes: WQG_13220

5. Glutaryl-CoA:dihydrolipoamide S-succinyltransferase (MNXR15077_i), EC 2.3.1.61
   dihydrolipoylprotein + glutaryl-CoA(5-) <-> CoA + [Dihydrolipoyllysine-residue succinyltransferase] S-glutaryldihydrolipoyllysine  (intracellular)
   Genes: WQG_13230

Genes: WQG_9520, WQG_8670, WQG_13220, WQG_13230